AGORA2 Salmonella enterica subsp enterica serovar Enteritidis str 13 1: Tyrosine metabolism
Organism: Salmonella enterica subsp enterica serovar Enteritidis str 13 1
23 reactions and 35 genes.

1. 3, 4-Dihydroxyphenylethyleneglycol:NAD+ Oxidoreductase (34DHOXPEGOX), EC 1.1.1.1
   3,4-Dihydroxymandelaldehyde + H+ + NADH <=> 3,4-Dihydroxyphenylethyleneglycol + NAD+  (cytosol)
   Genes: SEE13_RS37580 or SEE13_RS41840 or WP_000152558.1 or WP_000864924.1 or SEE13_RS35790 or WP_000645184.1
   Rhea 31150; KEGG R04880; MetaNetX MNXR94833

2. 3-Hydroxyphenylacetate,NADH:oxygen oxidoreductase (3-hydroxylating) (3HPHACOX), EC 1.14.13.3
   3-Hydroxyphenylacetate + H+ + NADH + O2 => (3,4-dihydroxyphenyl)acetate + H2O + NAD+  (cytosol)
   Genes: SEE13_RS39475
   MetaNetX MNXR15304

3. 3,4-dihydroxyphenylacetate 2,3-dioxygenase (DHPDO), EC 1.13.11.15
   (3,4-dihydroxyphenyl)acetate + O2 => 5-Carboxymethyl-2-hydroxymuconate semialdehyde + H+  (cytosol)
   Genes: (WP_000516978.1 or SEE13_RS39495) or (WP_000516978.1 or SEE13_RS39495)
   MetaNetX MNXR56777

4. 4 carboxy 2 hydroxymuconate 6 semialdehyde dehydrogenase (4C2HM6SADH), EC 1.1.1.312
   5-Carboxymethyl-2-hydroxymuconate semialdehyde + H2O + NAD+ => 5-Carboxymethyl-2-hydroxymuconate + 2 H+ + NADH  (cytosol)
   Genes: SEE13_RS39490 or WP_000723529.1
   MetaNetX MNXR56603

5. 5 carboxymethyl 2 hydroxymuconate delta isomerase (5CM2HMUDI), EC 5.3.3.10
   5-Carboxymethyl-2-hydroxymuconate <=> 5-Carboxy-2-oxohept-3-enedioate  (cytosol)
   Genes: SEE13_RS39500
   MetaNetX MNXR81415

6. 5 carboxy 2 oxohept 3 enedioate decarboxylation (5C2O3EDDC), EC 4.1.1.68
   5-Carboxy-2-oxohept-3-enedioate + H+ => 2-Hydroxyhepta-2-4-dienedioate + CO2  (cytosol)
   Genes: SEE13_RS39485
   MetaNetX MNXR85217

7. 2-hydroxyhepta-2,4-diene-1,7-dioate isomerase (HHDDI), EC 4.1.1.68
   2-Hydroxyhepta-2-4-dienedioate <=> 2-Oxohept-3-ene-1,7-dioate  (cytosol)
   Genes: WP_000679210.1 or SEE13_RS39485
   MetaNetX MNXR85184

8. 2-oxo-hept-3-ene-1,7-dioate hydratase (OHEDH), EC 4.2.1.-
   2-Oxohept-3-ene-1,7-dioate + H2O => 2,4-Dihydroxyhept-2-enedioate  (cytosol)
   Genes: WP_000884796.1 or SEE13_RS39505
   MetaNetX MNXR83522

9. 2,4-dihydroxyhept-2-ene-1,7-dioic acid aldolase (DHEDAA), EC 4.1.2.52
   2,4-Dihydroxyhept-2-enedioate => Pyruvate + Succinic semialdehyde  (cytosol)
   Genes: SEE13_RS39510
   MetaNetX MNXR59271

10. 4- (2-Aminoethyl)-1, 2-Benzenediol:Oxygen Oxidoreductase (Deaminating) (Flavin-Containing) (42A12BOOX), EC 1.4.3.21, 1.4.3.4, 1.4.9.2, 1.4.99.4
   Dopamine + H2O + O2 => 3,4-Dihydroxyphenylacetaldehyde + Hydrogen peroxide + Ammonium  (cytosol)
   Genes: WP_001094307.1
   Rhea 27949; KEGG R04300; MetaNetX MNXR94989

11. Gentisate:oxygen 1,2-oxidoreductase (decyclizing) (GNSTOR)
   2,5-dihydroxybenzoate + O2 <=> H+ + Maleylpyruvate  (cytosol)
   Genes: SEE13_RS28535 or WP_000273022.1

12. 3-Maleylpyruvate cis-trans-isomerase (MPTI)
   Maleylpyruvate <=> 3-Fumarylpyruvate  (cytosol)
   Genes: WP_000861341.1 or WP_000969434.1

13. Arogenate dehydrogenase (NAD+) (L_AROND), EC 1.3.1.43
   L-Arogenate + NAD+ <=> CO2 + NADH + L-tyrosine  (cytosol)
   Genes: 696866.4.3033_10_23.peg
   MetaNetX MNXR7251

14. 2-iminoacetate synthase (2IMZS)
   S-Adenosyl-L-methionine + NADPH + L-tyrosine <=> 5-Deoxyadenosine + H+ + Iminoglycine + L-methionine + NADP+ + p-Cresol  (cytosol)
   Genes: 696866.4.3057.peg

15. Tyrosine Transaminase (TYRTA), EC 2.6.1.1, 2.6.1.5, 2.6.1.57, 2.6.1.9
   2-Oxoglutarate + L-tyrosine <=> 3-(4-hydroxyphenyl)pyruvate + L-glutamate  (cytosol)
   Genes: 696866.4.2611_16.peg or 696866.4.3188_21.peg or 696866.4.3732_21.peg or 696866.4.3776_21.peg or 696866.4.3965_21.peg or 696866.4.750_21.peg or 696866.4.777_20.peg
   KEGG R00734; MetaNetX MNXR105000

16. 4-Hydroxyphenylpyruvate:oxygen oxidoreductase (decarboxylating) (34HPPORdc)
   2 3-(4-hydroxyphenyl)pyruvate + O2 => 2 4-hydroxyphenylacetate + 2 CO2  (cytosol)
   Genes: WP_000815309.1

17. 4-hydroxyphenylacetate,nadh[c]:oxygen oxidoreductase (3-hydroxylating) (4HP34DHPD), EC 1.14.13.3
   4-hydroxyphenylacetate + H+ + NADH + O2 => (3,4-dihydroxyphenyl)acetate + H2O + NAD+  (cytosol)
   Genes: SEE13_RS39475
   MetaNetX MNXR72011

18. Methylamine Oxidase (MAOX), EC 1.4.3.6
   H2O + methylammonium + O2 => formaldehyde + Hydrogen peroxide + Ammonium  (cytosol)
   Genes: WP_001094307.1
   MetaNetX MNXR101406

19. prephenate dehydrogenase (PPND), EC 1.3.1.12
   NAD+ + Prephenate => 3-(4-hydroxyphenyl)pyruvate + CO2 + NADH  (cytosol)
   Genes: 696866.4.3033_10_23.peg
   MetaNetX MNXR4402

20. PrephenateNADP+ oxidoreductase(decarboxylating) (PPND2), EC 1.3.1.13
   NADP+ + Prephenate => 3-(4-hydroxyphenyl)pyruvate + CO2 + NADPH  (cytosol)
   Genes: SEE13_RS38445
   MetaNetX MNXR4403

21. ATP:[protein]-L-tyrosine O-phosphotransferase (receptor-type) (PTPT)
   ATP + H+ + Protein tyrosine <=> Protein Tyrosine Phosphate + ADP  (cytosol)
   Genes: WP_001145332.1

22. Catechol O-Methyltransferase (RE2124C), EC 2.1.1.6
   S-Adenosyl-L-methionine + Tyramine => N-methyltyraminium + S-Adenosyl-L-homocysteine + H+  (cytosol)
   Genes: SEE13_RS46475
   MetaNetX MNXR7608

23. Tyramine:Oxygen Oxidoreductase (Deaminating) (Flavin-Containing) (Cytosol) (TYROXDAc), EC 1.4.3.21, 1.4.3.4, 1.4.9.2, 1.4.99.4
   H2O + O2 + Tyramine => (4-hydroxyphenyl)acetaldehyde + Hydrogen peroxide + Ammonium  (cytosol)
   Genes: WP_001094307.1
   KEGG R02382; MetaNetX MNXR104996